A KEGG organism pathway
Organism: Hydrogenophaga sp. PBC (Prokaryotes > Bacteria > Betaproteobacteria > Hydrogenophaga)
Projected from a reference pathway through KEGG orthologs, so not all of it need apply to this organism.

## Reaction sequence 1
1. GTP => 2,5-Diamino-6-(5-phospho-D-ribosylamino)pyrimidin-4(3H)-one. GTP + 4 H2O <=> Formate + 2,5-Diamino-6-(5-phospho-D-ribosylamino)pyrimidin-4(3H)-one + 2 Orthophosphate (R00425, EC 3.5.4.25). Catalysed by 3,4-dihydroxy 2-butanone 4-phosphate synthase / GTP cyclohydrolase II: Q5W_07245.
2. 2,5-Diamino-6-(5-phospho-D-ribosylamino)pyrimidin-4(3H)-one => 5-Amino-6-(5'-phosphoribosylamino)uracil. 2,5-Diamino-6-(5-phospho-D-ribosylamino)pyrimidin-4(3H)-one + H2O <=> 5-Amino-6-(5'-phosphoribosylamino)uracil + Ammonia (R03459, EC 3.5.4.26). Catalysed by diaminohydroxyphosphoribosylaminopyrimidine deaminase / 5-amino-6-(5-phosphoribosylamino)uracil reductase: Q5W_07285.
3. 5-Amino-6-(5'-phosphoribosylamino)uracil => 5-Amino-6-(5'-phospho-D-ribitylamino)uracil. 5-Amino-6-(5'-phospho-D-ribitylamino)uracil + NADP+ <=> 5-Amino-6-(5'-phosphoribosylamino)uracil + NADPH + H+ (R03458, EC 1.1.1.193). Catalysed by diaminohydroxyphosphoribosylaminopyrimidine deaminase / 5-amino-6-(5-phosphoribosylamino)uracil reductase: Q5W_07285.
4. 5-Amino-6-(5'-phospho-D-ribitylamino)uracil => 5-Amino-6-(1-D-ribitylamino)uracil. 5-Amino-6-(5'-phospho-D-ribitylamino)uracil + H2O <=> 5-Amino-6-(1-D-ribitylamino)uracil + Orthophosphate (R07280, EC 3.1.3.104). Catalysed by FMN hydrolase / 5-amino-6-(5-phospho-D-ribitylamino)uracil phosphatase: Q5W_07500.
5. New starting compound: D-Ribulose 5-phosphate => L-3,4-Dihydroxybutan-2-one 4-phosphate. D-Ribulose 5-phosphate <=> L-3,4-Dihydroxybutan-2-one 4-phosphate + Formate (R07281, EC 4.1.99.12). Catalysed by 3,4-dihydroxy 2-butanone 4-phosphate synthase / GTP cyclohydrolase II: Q5W_07245.
6. 5-Amino-6-(1-D-ribitylamino)uracil + L-3,4-Dihydroxybutan-2-one 4-phosphate => 6,7-Dimethyl-8-(D-ribityl)lumazine. 5-Amino-6-(1-D-ribitylamino)uracil + L-3,4-Dihydroxybutan-2-one 4-phosphate <=> 6,7-Dimethyl-8-(D-ribityl)lumazine + 2 H2O + Orthophosphate (R04457, EC 2.5.1.78). Catalysed by 6,7-dimethyl-8-ribityllumazine synthase: Q5W_07240, Q5W_16530.
7. 6,7-Dimethyl-8-(D-ribityl)lumazine => Riboflavin. 2 6,7-Dimethyl-8-(D-ribityl)lumazine <=> Riboflavin + 5-Amino-6-(1-D-ribitylamino)uracil (R00066, EC 2.5.1.9). Catalysed by riboflavin synthase: Q5W_07250.
8. Riboflavin => FMN. ATP + Riboflavin <=> ADP + FMN (R00549, EC 2.7.1.26). Catalysed by riboflavin kinase / FMN adenylyltransferase: Q5W_05720.
9. FMN => FAD. ATP + FMN <=> Diphosphate + FAD (R00161, EC 2.7.7.2). Catalysed by riboflavin kinase / FMN adenylyltransferase: Q5W_05720.

## Further reactions
  FMN => Riboflavin. FMN + H2O <=> Riboflavin + Orthophosphate (R00548, EC 3.1.3.102). Catalysed by FMN hydrolase / 5-amino-6-(5-phospho-D-ribitylamino)uracil phosphatase: Q5W_07500.
  Dimethylallyl diphosphate => Dimethylallyl phosphate. Dimethylallyl diphosphate + H2O <=> Dimethylallyl phosphate + Orthophosphate (R12896, EC 3.6.1.-). Catalysed by ADP-ribose diphosphatase: Q5W_13510.

This pathway is Riboflavin metabolism - Hydrogenophaga sp. PBC.
KEGG pathway hyb00740
Class: Metabolism > Metabolism of cofactors and vitamins

## Modules complete in this genome
  Riboflavin biosynthesis, plants and bacteria, GTP => riboflavin/FMN/FAD (M00125)
